# Cardiolipin Biosynthesis CL(i-12:0/a-17:0/a-25:0/i-13:0)[rac] (SMP0419918)

Organism: Mus musculus
Category: Metabolite Pathway / Metabolic

## Reactions among these elements
1. Dihydroxyacetone phosphate + NADH => Glycerol 3-phosphate + NAD; catalysed by Glycerol-3-phosphate dehydrogenase [NAD(+)], cytoplasmic (Gpd1)
2. Isododecanoyl-CoA + Glycerol 3-phosphate => Coenzyme A + LysoPA(i-12:0/0:0); catalysed by Glycerol-3-phosphate acyltransferase
3. LysoPA(i-12:0/0:0) + Anteisoheptadecanoyl-CoA => PA(i-12:0/a-17:0) + Coenzyme A; catalysed by 1-Acyl-sn-glycerol-3-phosphate acyltransferase epsilon
4. Cytidine triphosphate + PA(i-12:0/a-17:0) => Pyrophosphate + CDP-DG(i-12:0/a-17:0); catalysed by Phosphatidate cytidylyltransferase 2
5. CDP-DG(i-12:0/a-17:0) + Glycerol 3-phosphate => PGP(i-12:0/a-17:0) + Cytidine monophosphate; catalysed by CDP-diacylglycerol--glycerol-3-phosphate 3-phosphatidyltransferase, mitochondrial

## Proteins
Glycerol-3-phosphate dehydrogenase [NAD(+)], cytoplasmic (Gpd1, P13707); Glycerol-3-phosphate dehydrogenase [NAD(+)], cytoplasmic (Gpd1, Q5DTS5); 1-Acyl-sn-glycerol-3-phosphate acyltransferase epsilon (Agpat5, Q9D1E8); 1-acyl-sn-glycerol-3-phosphate acyltransferase epsilon (Agpat5, Q8CGN6); Phosphatidate cytidylyltransferase 2 (Cds2, Q99L43); Phosphatidate cytidylyltransferase 2 (Cds2, Q6NSU1); CDP-diacylglycerol--glycerol-3-phosphate 3-phosphatidyltransferase, mitochondrial (Pgs1, Q8BHF7); CDP-diacylglycerol--glycerol-3-phosphate 3-phosphatidyltransferase, mitochondrial (Pgs1, Q8R4R7); Phosphatidylglycerophosphatase and protein-tyrosine phosphatase 1 (Ptpmt1, Q66GT5); Phosphatidylglycerophosphatase and protein-tyrosine phosphatase 1 (Ptpmt1, Q9D622); Glycerol-3-phosphate acyltransferase; Cardiolipin synthase

## Genes in the diagram
Gpam, Crls1

## Metabolites
Anteisoheptadecanoyl-CoA; CDP-DG(a-25:0/i-13:0); CDP-DG(i-12:0/a-17:0); Coenzyme A; Cytidine monophosphate; Cytidine triphosphate; Dihydroxyacetone phosphate; Glycerol 3-phosphate; Hydrogen Ion; Isododecanoyl-CoA; LysoPA(i-12:0/0:0); NAD; NADH; PA(i-12:0/a-17:0); PG(16:0/16:0); PGP(i-12:0/a-17:0); Phosphate; Pyrophosphate; Water

## Summary
Cardiolipin (CL) is an important component of the inner mitochondrial membrane where it constitutes about 20% of the total lipid composition. It is essential for the optimal function of numerous enzymes that are involved in mitochondrial energy metabolism (Wikipedia). Cardiolipin biosynthesis occurs mainly in the mitochondria, but there also exists an alternative synthesis route for CDP-diacylglycerol that takes place in the endoplasmic reticulum. This second route may supplement this pathway. All membrane-localized enzymes are coloured dark green in the image. First, dihydroxyacetone phosphate (or glycerone phosphate) from glycolysis is used by the cytosolic enzyme glycerol-3-phosphate dehydrogenase [NAD(+)] to synthesize sn-glycerol 3-phosphate. Second, the mitochondrial outer membrane enzyme glycerol-3-phosphate acyltransferase esterifies an acyl-group to the sn-1 position of sn-glycerol 3-phosphate to form 1-acyl-sn-glycerol 3-phosphate (lysophosphatidic acid or LPA). Third, the enzyme 1-acyl-sn-glycerol-3-phosphate acyltransferase converts LPA into phosphatidic acid (PA or 1,2-diacyl-sn-glycerol 3-phosphate) by esterifying an acyl-group to the sn-2 position of the glycerol backbone. PA is then transferred to the inner mitochondrial membrane to continue cardiolipin synthesis. Fourth, magnesium-dependent phosphatidate cytidylyltransferase catalyzes the conversion of PA into CDP-diacylglycerol. Fifth, CDP-diacylglycerol--glycerol-3-phosphate 3-phosphatidyltransferase synthesizes phosphatidylglycerophosphate (PGP). Sixth, phosphatidylglycerophosphatase and protein-tyrosine phosphatase dephosphorylates PGP to form phosphatidylglycerol (PG). Last, cardiolipin synthase catalyzes the synthesis of cardiolipin by transferring a phosphatidyl group from a second CDP-diacylglycerol to PG. It requires a divalent metal cation cofactor.

## References
PMID 3027100, PMID 3755721, PMID 3015943, PMID 1721057, PMID 16682971, PMID 16141072